Pathogenic Escherichia coli infection - Blochmannia endosymbiont of Polyrhachis (Hedomyrma) turneri 675
KEGG pathway bed05130
Organism: Blochmannia endosymbiont of Polyrhachis (Hedomyrma) turneri 675 (Prokaryotes > Bacteria > Enterobacteria > Blochmanniella)
Projected from a reference pathway through KEGG orthologs, so not all of it need apply to this organism.
Class: Human Diseases > Infectious disease: bacterial

Genes:
- gapA (BTURN675_430): Glyceraldehyde-3-phosphate dehydrogenase A [K00134; EC 1.2.1.12]
